bin_005 (David-Lee86/min-com-choc): L-cysteine degradation II
Organism: an organism or community that the file does not name
3 reactions.

1. RXN-15129
   L-cysteine → 2-aminoprop-2-enoate + hydrogen sulfide  (cytosol)

2. RXN-15124
   2-aminoprop-2-enoate → 2-iminopropanoate  (cytosol)

3. RXN-15127
   2-iminopropanoate + H2O → pyruvate + ammonium  (cytosol)